One subsystem of SGB_021 (petemeng/metagenomics-best-practices), a genome-scale metabolic model of an organism or community that the file does not name: 7 reactions and 6 genes.

reaction | equation | compartment | EC | gene rule | PMID
L-Glutamine amidohydrolase | H2O + L-Glutamine => NH3 + L-Glutamate | cytosol | 3.5.1.38, 3.5.1.2 | SGB_021__k141_158_21 and SGB_021__k141_31431_15 | -
D-Glutamine amidohydrolase | H2O + D-Glutamine => NH3 + D-Glutamate | cytosol | 3.5.1.38, 3.5.1.2 | SGB_021__k141_158_21 and SGB_021__k141_31431_15 | -
L-Asparagine amidohydrolase | H2O + L-Asparagine => NH3 + L-Aspartate | cytosol | 3.5.1.38, 3.5.1.2 | SGB_021__k141_158_21 and SGB_021__k141_31431_15 | -
L-Aspartate ammonia-lyase | L-Aspartate => NH3 + Fumarate | cytosol | 3.5.1.38, 3.5.1.2 | (SGB_021__k141_158_21 and SGB_021__k141_31431_15) or SGB_021__k141_57698_2 | -
L-Aspartate:tRNAAsn ligase (AMP-forming) | ATP + L-Aspartate + tRNA(Asn) => PPi + H+ + AMP + Asp-tRNA(Asn) | cytosol | 6.1.1.23 | SGB_021__k141_15625_22 | -
asparaginyl-tRNA synthase (glutamine-hydrolysing) | 2 H2O + ATP + L-Glutamine + Asp-tRNA(Asn) => Phosphate + 2 H+ + ADP + L-Glutamate + L-Asparagine + tRNA(Asn) | cytosol | 6.3.5.6 | SGB_021__k141_17082_10 and SGB_021__k141_3160_7 | -
L-Aspartate:tRNA(Asp) ligase (AMP-forming) | ATP + L-Aspartate + tRNA(Asp) <=> PPi + H+ + AMP + L-Aspartyl-tRNA(Asp) | cytosol | 6.1.1.23 | SGB_021__k141_15625_22 | -

Genes: SGB_021__k141_158_21, SGB_021__k141_31431_15, SGB_021__k141_57698_2, SGB_021__k141_15625_22, SGB_021__k141_17082_10, SGB_021__k141_3160_7

Subsystem: L-asparagine biosynthesis III (tRNA-dependent)